Purine synthesis in Lactobacillus animalis KCTC 3501
Subsystem of AGORA 1.03 Lactobacillus animalis KCTC 3501, a genome-scale metabolic model of Lactobacillus animalis KCTC 3501. It holds 11 reactions and 14 genes.

1. adenylsuccinate lyase, EC 4.3.2.2
   N6-(1,2-Dicarboxyethyl)-AMP ⇌ AMP + Fumarate  (cytosol)
   Genes: 930942.3.peg.1141

2. adenylosuccinate lyase, EC 4.3.2.2
   (S)-2-[5-Amino-1-(5-phospho-D-ribosyl)imidazole-4-carboxamido]succinate ⇌ 5-Amino-1-(5-Phospho-D-ribosyl)imidazole-4-carboxamide + Fumarate  (cytosol)
   Genes: 930942.3.peg.1141

3. Phosphoribosylaminoimidazolecarboxamide Formyltransferase, EC 2.1.2.3
   10-Formyltetrahydrofolate + 5-Amino-1-(5-Phospho-D-ribosyl)imidazole-4-carboxamide ⇌ 5-Formamido-1-(5-phospho-D-ribosyl)imidazole-4-carboxamide + 5,6,7,8-Tetrahydrofolate  (cytosol)
   Genes: 930942.3.peg.1129 or 930942.3.peg.1130

4. IMP Cyclohydrolase, EC 2.1.2.3, 3.5.4.10
   H2O + IMP ⇌ 5-Formamido-1-(5-phospho-D-ribosyl)imidazole-4-carboxamide  (cytosol)
   Genes: 930942.3.peg.1129 or 930942.3.peg.1130

5. Glutamine Phosphoribosyldiphosphate Amidotransferase, EC 2.4.2.14
   L-glutamine + H2O + 5-Phospho-alpha-D-ribose 1-diphosphate → L-glutamate(1-) + Diphosphate + 5-Phospho-beta-D-ribosylamine  (cytosol)
   Genes: 930942.3.peg.1133

6. phosphoribosylglycinamide synthetase
   ATP + Glycine + 5-Phospho-beta-D-ribosylamine → ADP + N1-(5-Phospho-D-ribosyl)glycinamide + H+ + phosphate  (cytosol)
   Genes: 930942.3.peg.1128

7. phosphoribosylglycinamide formyltransferase, irreversible
   10-Formyltetrahydrofolate + N1-(5-Phospho-D-ribosyl)glycinamide → N2-Formyl-N1-(5-phospho-D-ribosyl)glycinamide + H+ + 5,6,7,8-Tetrahydrofolate  (cytosol)
   Genes: 930942.3.peg.1131

8. Phosphoribosylformylglycinamidine Synthase, EC 6.3.5.3
   ATP + N2-Formyl-N1-(5-phospho-D-ribosyl)glycinamide + L-glutamine + H2O → ADP + 2-(Formamido)-N1-(5-phospho-D-ribosyl)acetamidine + L-glutamate(1-) + H+ + phosphate  (cytosol)
   Genes: 930942.3.peg.1134 or 930942.3.peg.1135 or 930942.3.peg.1136

9. phosphoribosylaminoimidazole synthase, EC 6.3.3.1
   ATP + 2-(Formamido)-N1-(5-phospho-D-ribosyl)acetamidine → ADP + 5-amino-1-(5-phospho-D-ribosyl)imidazole + 2 H+ + phosphate  (cytosol)
   Genes: 930942.3.peg.1132

10. Phosphoribosylaminoimidazole carboxylase
   5-amino-1-(5-phospho-D-ribosyl)imidazole + ATP + Bicarbonate → 5-amino-1-(5-phospho-D-ribosyl)imidazole-4-carboxylate + ADP + H+ + phosphate  (cytosol)
   Genes: 930942.3.peg.1142 or 930942.3.peg.1143 or 930942.3.peg.1313

11. phosphoribosylaminoimidazolesuccinocarboxamide synthase, EC 6.3.2.6
   5-amino-1-(5-phospho-D-ribosyl)imidazole-4-carboxylate + L-aspartate(1-) + ATP → (S)-2-[5-Amino-1-(5-phospho-D-ribosyl)imidazole-4-carboxamido]succinate + ADP + H+ + phosphate  (cytosol)
   Genes: 930942.3.peg.1137